Organism: Saccharomyces cerevisiae
Category: Metabolite Pathway / Metabolic

Summary:
The biosynthesis of cardiolipin (CL) begins in the endoplasmic reticulum. Glycerone phosphate interacts with an NADPH resulting in the release of NADP and glycerol 3-phosphate. Glycerol 3-phosphate reacts with glycerol-3-phosphate O-acyltransferase resulting in the release of 1-acyl-sn-glycerol 3-phosphate (lysophosphatidic acid or LysoPA). The resulting compound reacts with an acyl-CoA via lysophosphatidate acyltransferase, resulting in the release of a phosphatidic acid (PA or 1,2-diacyl-sn-glycerol 3-phosphate). Phosphatidic acid is transported to the mitochondrial outer membrane. Once in, it gets transported into the mitochondrial inner membrane. The phosphatidic acid reacts with cytidine triphosphate through a phosphatidate cytidyltransferase resulting in the release of a CDP-diacylglycerol (CDP-DG). The resulting compound reacts with a glycerol 3-phosphate through a CDP-diacylglycerol-glycerol-3-phosphate 3-phosphatidyltransferase resulting in the release of cytidine monophosphate and phosphatidylglycerophosphate (PGP). PGP reacts with phosphatidylglycerophosphatase GEP4 resulting in the release of phosphatidylglycerol (PG). PG reacts with a CDP-DG through a cardiolipin synthase resulting in the release of CL and cytidine monophosphate. Cardiolipin remodelling begins with the removal of an acyl chain to form 1-monolysocardiolipin (1-MLCL) via the lipase Cld1p. This is followed by the enzyme Taz1p transferring an acyl chain from a phospholipid (e.g. phosphatidylcholine) to reform cardiolipin.

Proteins:
Glycerol-3-phosphate O-acyltransferase 2 (GPT2, P36148); Glycerol-3-phosphate O-acyltransferase 1 (SCT1, P32784); acyl-CoA:lyso-phospholipid acyltransferase (ALE1, Q08548); Probable 1-acyl-sn-glycerol-3-phosphate acyltransferase (SLC1, P33333); Lipase 4 (TGL4, P36165); Lysophosphatidic acid:oleoyl-CoA acyltransferase 1 (LOA1, Q06508); Lipase 5 (TGL5, Q12043); CDP-diacylglycerol--glycerol-3-phosphate 3-phosphatidyltransferase (PGS1, P25578); Phosphatidate cytidylyltransferase, mitochondrial (TAM41, P53230); Phosphatidylglycerophosphatase GEP4, mitochondrial (GEP4, P38812); Protein UPS1, mitochondrial (UPS1, Q05776); Mitochondrial distribution and morphology protein 34 (MDM34, P53083); Phosphatidate cytidylyltransferase (CDS1, P38221); Mitochondrial distribution and morphology protein 35 (MDM35, O60200); Maintenance of mitochondrial morphology protein 1 (MMM1, P41800); Mitochondrial distribution and morphology protein 10 (MDM10, P18409); Mitochondrial distribution and morphology protein 12 (MDM12, Q92328); Cardiolipin synthase (CMP-forming) (CRD1, Q07560); lipase Cldp1 (CENPK1137D_3078, N1P9W4); transacylase Taz1p (CENPK1137D_1833, N1NWI7)

Metabolites:
(2E)-Hexadecenoyl-CoA; 1-MLCL(0:0/16:0/16:0/16:0); 1-palmitoylglycerol 3-phosphate; 2-MLCL(16:0/16:0/16:0/0:0); CDP-DG(14:1(9Z)/16:0); CDP-DG(16:0/16:0); CL(14:1(9Z)/16:0/18:1(11Z)/22:1(11Z)); Coenzyme A; Cytidine monophosphate; Cytidine triphosphate; Glycerol 3-phosphate; Glycerone phosphate; Hydrogen Ion; NADP; NADPH; PA(14:1(9Z)/16:0); PG(14:1(9Z)/16:0); PGP(14:1(9Z)/16:0); Palmityl-CoA; Phosphate; Pyrophosphate; Water

Reactions and transport:
1. Hydrogen Ion + Glycerone phosphate + NADPH => NADP + Glycerol 3-phosphate
2. (2E)-Hexadecenoyl-CoA + Glycerol 3-phosphate => Coenzyme A + 1-palmitoylglycerol 3-phosphate; catalyst: Glycerol-3-phosphate O-acyltransferase (GPT2, SCT1)
3. Palmityl-CoA + 1-palmitoylglycerol 3-phosphate => Coenzyme A + PA(14:1(9Z)/16:0); catalyst: oleoyl-CoA: lysophosphatidate acyltransferase (LOA1, ALE1, TGL4, SLC1, TGL5)
4. Transport: PA(14:1(9Z)/16:0) [Mitochondrial Outer Membrane] => PA(14:1(9Z)/16:0) [Inner Membrane]; transporter: Ups1/Mdm35p heterodimer (UPS1, MDM35)
5. Transport: PA(14:1(9Z)/16:0) [Endoplasmic Reticulum] => PA(14:1(9Z)/16:0) [Mitochondrial Outer Membrane]; transporter: ERMES COMPLEX (MMM1, MDM12, MDM10, MDM34)
6. Cytidine triphosphate + Hydrogen Ion + PA(14:1(9Z)/16:0) => Pyrophosphate + CDP-DG(14:1(9Z)/16:0); catalyst: Phosphatidate cytidylyltransferase (CDS1, TAM41); EC 2.7.7.41
7. CDP-DG(14:1(9Z)/16:0) + Glycerol 3-phosphate => Cytidine monophosphate + PGP(14:1(9Z)/16:0) + Hydrogen Ion; catalyst: CDP-diacylglycerol--glycerol-3-phosphate 3-phosphatidyltransferase (PGS1); EC 2.7.8.5
8. Water + PGP(14:1(9Z)/16:0) => PG(14:1(9Z)/16:0) + Phosphate; catalyst: Phosphatidylglycerophosphatase GEP4, mitochondrial (GEP4); EC 3.1.3.27
9. PG(14:1(9Z)/16:0) + CDP-DG(16:0/16:0) => Cytidine monophosphate + Hydrogen Ion + CL(14:1(9Z)/16:0/18:1(11Z)/22:1(11Z)); catalyst: Cardiolipin synthase (CMP-forming) (CRD1); EC 2.7.8.41
10. CL(14:1(9Z)/16:0/18:1(11Z)/22:1(11Z)) => CL(14:1(9Z)/16:0/18:1(11Z)/22:1(11Z)) (the change is not specified)
11. CL(14:1(9Z)/16:0/18:1(11Z)/22:1(11Z)) => 1-MLCL(0:0/16:0/16:0/16:0); catalyst: lipase Cldp1 (CENPK1137D_3078)
12. 1-MLCL(0:0/16:0/16:0/16:0) => 2-MLCL(16:0/16:0/16:0/0:0)
13. 2-MLCL(16:0/16:0/16:0/0:0) => 2-MLCL(16:0/16:0/16:0/0:0) (the change is not specified)
14. 2-MLCL(16:0/16:0/16:0/0:0) => CL(14:1(9Z)/16:0/18:1(11Z)/22:1(11Z)); catalyst: transacylase Taz1p (CENPK1137D_1833)

References:
PMID 8196651, PMID 7961476, PMID 15210723, PMID 7476212, PMID 8789261, PMID 9169874, PMID 11544256, PMID 8196765, PMID 24374639, PMID 7608137, PMID 1332308, PMID 8972579, PMID 8203164

Pathway: Cardiolipin Biosynthesis CL(14:1(9Z)/16:0/18:1(11Z)/22:1(11Z)) (SMP0010201, PW011059)